# Cardiolipin Biosynthesis CL(14:0/18:2(9Z,12Z)/20:4(5Z,8Z,11Z,14Z)/18:2(9Z,12Z)) (PW202911)

Organism: Homo sapiens
Category: Metabolic

## Reactions among these elements
1. Dihydroxyacetone phosphate + NADH => Glycerol 3-phosphate + NAD; enzyme: Glycerol-3-phosphate dehydrogenase [NAD(+)], cytoplasmic (GPD1)
2. CDP-DG(14:0/18:2(9Z,12Z)) + Glycerol 3-phosphate => PGP(14:0/18:2(9Z,12Z)) + Cytidine monophosphate; enzyme: CDP-diacylglycerol--glycerol-3-phosphate 3-phosphatidyltransferase, mitochondrial
3. Tetradecanoyl-CoA  + Glycerol 3-phosphate => Coenzyme A + LysoPA(14:0/0:0); enzyme: Glycerol-3-phosphate acyltransferase (GPAM), glycerol-3-phosphate acyltransferase
4. LysoPA(14:0/0:0) + Linoleoyl-CoA => Coenzyme A + PA(14:0/18:2(9Z,12Z)); enzyme: 1-Acyl-sn-glycerol-3-phosphate acyltransferase epsilon

## Proteins
Glycerol-3-phosphate dehydrogenase [NAD(+)], cytoplasmic (GPD1, P21695); 1-Acyl-sn-glycerol-3-phosphate acyltransferase epsilon (AGPAT5, Q9NUQ2); Phosphatidate cytidylyltransferase 2 (CDS2, O95674); CDP-diacylglycerol--glycerol-3-phosphate 3-phosphatidyltransferase, mitochondrial (PGS1, Q32NB8); Phosphatidylglycerophosphatase and protein-tyrosine phosphatase 1 (PTPMT1, Q8WUK0); Cardiolipin synthase (CRLS1, Q9UJA2); Glycerol-3-phosphate acyltransferase

## Genes in the diagram
GPAM

## Metabolites
CDP-DG(14:0/18:2(9Z,12Z)); CDP-DG(20:4(5Z,8Z,11Z,14Z)/18:2(9Z,12Z)); Coenzyme A; Cytidine monophosphate; Cytidine triphosphate; Dihydroxyacetone phosphate; Glycerol 3-phosphate; Hydrogen Ion; Linoleoyl-CoA; LysoPA(14:0/0:0); NAD; NADH; PA(14:0/18:2(9Z,12Z)); PG(16:0/16:0); PGP(14:0/18:2(9Z,12Z)); Phosphate; Pyrophosphate; Tetradecanoyl-CoA ; Water

## Description
Cardiolipin (CL) is an important component of the inner mitochondrial membrane where it constitutes about 20% of the total lipid composition. It is essential for the optimal function of numerous enzymes that are involved in mitochondrial energy metabolism (Wikipedia). Cardiolipin biosynthesis occurs mainly in the mitochondria, but there also exists an alternative synthesis route for CDP-diacylglycerol that takes place in the endoplasmic reticulum. This second route may supplement this pathway. All membrane-localized enzymes are coloured dark green in the image. First, dihydroxyacetone phosphate (or glycerone phosphate) from glycolysis is used by the cytosolic enzyme glycerol-3-phosphate dehydrogenase [NAD(+)] to synthesize sn-glycerol 3-phosphate. Second, the mitochondrial outer membrane enzyme glycerol-3-phosphate acyltransferase esterifies an acyl-group to the sn-1 position of sn-glycerol 3-phosphate to form 1-acyl-sn-glycerol 3-phosphate (lysophosphatidic acid or LPA). Third, the enzyme 1-acyl-sn-glycerol-3-phosphate acyltransferase converts LPA into phosphatidic acid (PA or 1,2-diacyl-sn-glycerol 3-phosphate) by esterifying an acyl-group to the sn-2 position of the glycerol backbone. PA is then transferred to the inner mitochondrial membrane to continue cardiolipin synthesis. Fourth, magnesium-dependent phosphatidate cytidylyltransferase catalyzes the conversion of PA into CDP-diacylglycerol. Fifth, CDP-diacylglycerol--glycerol-3-phosphate 3-phosphatidyltransferase synthesizes phosphatidylglycerophosphate (PGP). Sixth, phosphatidylglycerophosphatase and protein-tyrosine phosphatase dephosphorylates PGP to form phosphatidylglycerol (PG). Last, cardiolipin synthase catalyzes the synthesis of cardiolipin by transferring a phosphatidyl group from a second CDP-diacylglycerol to PG. It requires a divalent metal cation cofactor.

## References
PMID 16678169, PMID 21173190, PMID 22409430, PMID 16460752